Biosynthesis of cofactors - Myxococcus fulvus (part 2 of 2)
KEGG pathway mfb01240
Organism: Myxococcus fulvus (Prokaryotes > Bacteria > Myxococcota > Myxococcus)
The steps and any description are KEGG's general ones. This genome's genes are matched to them by orthology.

Pimeloyl-ACP biosynthesis, BioC-BioH pathway, malonyl-ACP => pimeloyl-ACP (module M00572, partly present)
4) 3-Hydroxyglutaryl-[acp] methyl ester => Enoylglutaryl-[acp] methyl ester. 3-Hydroxyglutaryl-[acp] methyl ester <=> Enoylglutaryl-[acp] methyl ester + H2O (R10117, EC 4.2.1.59). Catalysed by 3-hydroxyacyl-[acyl-carrier-protein] dehydratase: MFUL124B02_13410, MFUL124B02_28465.
5) Enoylglutaryl-[acp] methyl ester => Glutaryl-[acp] methyl ester. Reaction R10118. No gene is listed for this step.
6) Glutaryl-[acp] methyl ester => 3-Ketopimeloyl-[acp] methyl ester. Glutaryl-[acp] methyl ester + Malonyl-[acyl-carrier protein] <=> 3-Ketopimeloyl-[acp] methyl ester + CO2 + Acyl-carrier protein (R10119, EC 2.3.1.179, 2.3.1.41). Catalysed by 3-oxoacyl-[acyl-carrier-protein] synthase I: MFUL124B02_17805, MFUL124B02_26430; 3-oxoacyl-[acyl-carrier-protein] synthase II: MFUL124B02_13405, MFUL124B02_17790, MFUL124B02_24095, MFUL124B02_28675, MFUL124B02_29725, MFUL124B02_34120.
7) 3-Ketopimeloyl-[acp] methyl ester => 3-Hydroxypimeloyl-[acp] methyl ester. 3-Ketopimeloyl-[acp] methyl ester + NADPH + H+ <=> 3-Hydroxypimeloyl-[acp] methyl ester + NADP+ (R10120, EC 1.1.1.100). Catalysed by 3-oxoacyl-[acyl-carrier protein] reductase: MFUL124B02_01230, MFUL124B02_05250, MFUL124B02_07580, MFUL124B02_10515, MFUL124B02_11030, MFUL124B02_13495, MFUL124B02_17795, MFUL124B02_26665, MFUL124B02_28685, MFUL124B02_41300, MFUL124B02_42040.
8) 3-Hydroxypimeloyl-[acp] methyl ester => Enoylpimeloyl-[acp] methyl ester. 3-Hydroxypimeloyl-[acp] methyl ester <=> Enoylpimeloyl-[acp] methyl ester + H2O (R10121, EC 4.2.1.59). Catalysed by 3-hydroxyacyl-[acyl-carrier-protein] dehydratase: MFUL124B02_13410, MFUL124B02_28465.
9) Enoylpimeloyl-[acp] methyl ester => Pimeloyl-[acyl-carrier protein] methyl ester. Reaction R10122. No gene is listed for this step.
10) Pimeloyl-[acyl-carrier protein] methyl ester => Pimeloyl-[acyl-carrier protein]. Reaction R09725. No gene is listed for this step.

Siroheme biosynthesis, glutamyl-tRNA => siroheme (module M00846, partly present)
1) L-Glutamyl-tRNA(Glu) => (S)-4-Amino-5-oxopentanoate. Reaction R04109 (MFUL124B02_16670), as in step 2 of module M00121.
2) (S)-4-Amino-5-oxopentanoate => 5-Aminolevulinate. Reaction R02272 (MFUL124B02_02390), as in step 3 of module M00121.
3) 5-Aminolevulinate => Porphobilinogen. Reaction R00036 (MFUL124B02_20545), as in step 4 of module M00121.
4) Porphobilinogen => Hydroxymethylbilane. Reaction R00084 (hemC), as in step 5 of module M00121.
5) Hydroxymethylbilane => Uroporphyrinogen III. Reaction R03165 (MFUL124B02_16680), as in step 6 of module M00121.
6) Uroporphyrinogen III => Precorrin 2. 2 S-Adenosyl-L-methionine + Uroporphyrinogen III <=> 2 S-Adenosyl-L-homocysteine + Precorrin 2 (R03194, EC 2.1.1.107). Catalysed by uroporphyrin-III C-methyltransferase: MFUL124B02_14830.
7) Precorrin 2 => Sirohydrochlorin. Precorrin 2 + NAD+ <=> Sirohydrochlorin + NADH + H+ (R03947, EC 1.3.1.76). Catalysed by precorrin-2 dehydrogenase: MFUL124B02_14835.
8) Sirohydrochlorin => Siroheme. Reaction R02864. No gene is listed for this step.

De novo pyrimidine biosynthesis, glutamine (+ PRPP) => UMP (module M00051, partly present)
1) L-Glutamine => Carbamoyl phosphate. 2 ATP + L-Glutamine + HCO3- + H2O <=> 2 ADP + Orthophosphate + L-Glutamate + Carbamoyl phosphate (R00575, EC 6.3.5.5). Catalysed by carbamoyl-phosphate synthase large subunit: carB (MFUL124B02_24495); carbamoyl-phosphate synthase small subunit: MFUL124B02_23850.
2) Carbamoyl phosphate => N-Carbamoyl-L-aspartate. Carbamoyl phosphate + L-Aspartate <=> Orthophosphate + N-Carbamoyl-L-aspartate (R01397, EC 2.1.3.2). Catalysed by aspartate carbamoyltransferase catalytic subunit: MFUL124B02_23860.
3) N-Carbamoyl-L-aspartate => (S)-Dihydroorotate. (S)-Dihydroorotate + H2O <=> N-Carbamoyl-L-aspartate (R01993, EC 3.5.2.3). Catalysed by dihydroorotase: MFUL124B02_23855.
4) (S)-Dihydroorotate => Orotate. (S)-Dihydroorotate + Quinone <=> Orotate + Hydroquinone (R01868, EC 1.3.5.2). Catalysed by dihydroorotate dehydrogenase: MFUL124B02_18880.
5) Orotate + 5-Phospho-alpha-D-ribose 1-diphosphate => Orotidine 5'-phosphate. Orotidine 5'-phosphate + Diphosphate <=> Orotate + 5-Phospho-alpha-D-ribose 1-diphosphate (R01870, EC 2.4.2.10). Catalysed by orotate phosphoribosyltransferase: MFUL124B02_27945.
6) Orotidine 5'-phosphate => UMP. Orotidine 5'-phosphate <=> UMP + CO2 (R00965, EC 4.1.1.23). Catalysed by orotidine-5'-phosphate decarboxylase: MFUL124B02_34390.

Thiamine biosynthesis, prokaryotes, AIR (+ DXP/glycine) => TMP/TPP (module M00895, partly present)
1) Sulfur-carrier protein => Adenylyl-[sulfur-carrier protein]. Reaction R07459. No gene is listed for this step.
2) Adenylyl-[sulfur-carrier protein] => Thiocarboxy-[sulfur-carrier protein]. Reaction R07461. No gene is listed for this step.
3) New starting compound: Glycine => Iminoglycine. Glycine + Oxygen <=> Iminoglycine + Hydrogen peroxide (R07463, EC 1.4.3.19). Catalysed by glycine oxidase: MFUL124B02_26055, MFUL124B02_27515.
4) 1-Deoxy-D-xylulose 5-phosphate + Iminoglycine + Thiocarboxy-[sulfur-carrier protein] => 2-[(2R,5Z)-2-Carboxy-4-methylthiazol-5(2H)-ylidene]ethyl phosphate. 1-Deoxy-D-xylulose 5-phosphate + Iminoglycine + Thiocarboxy-[sulfur-carrier protein] <=> 2-[(2R,5Z)-2-Carboxy-4-methylthiazol-5(2H)-ylidene]ethyl phosphate + Sulfur-carrier protein + 2 H2O (R10247, EC 2.8.1.10). Catalysed by thiazole synthase: MFUL124B02_25375.
5) 2-[(2R,5Z)-2-Carboxy-4-methylthiazol-5(2H)-ylidene]ethyl phosphate => 2-(2-Carboxy-4-methylthiazol-5-yl)ethyl phosphate. Reaction R09977. No gene is listed for this step.
6) New starting compound: Aminoimidazole ribotide => 4-Amino-2-methyl-5-(phosphooxymethyl)pyrimidine. Aminoimidazole ribotide + S-Adenosyl-L-methionine <=> 4-Amino-2-methyl-5-(phosphooxymethyl)pyrimidine + 5'-Deoxyadenosine + L-Methionine + Formate + CO (R03472, EC 4.1.99.17). Catalysed by phosphomethylpyrimidine synthase: MFUL124B02_26075.
7) 4-Amino-2-methyl-5-(phosphooxymethyl)pyrimidine => 4-Amino-5-hydroxymethyl-2-methylpyrimidine diphosphate. ATP + 4-Amino-2-methyl-5-(phosphooxymethyl)pyrimidine <=> ADP + 4-Amino-5-hydroxymethyl-2-methylpyrimidine diphosphate (R04509, EC 2.7.4.7). Catalysed by hydroxymethylpyrimidine/phosphomethylpyrimidine kinase: MFUL124B02_29045, MFUL124B02_30395.
8) 4-Amino-5-hydroxymethyl-2-methylpyrimidine diphosphate + 2-(2-Carboxy-4-methylthiazol-5-yl)ethyl phosphate => Thiamin monophosphate. 4-Amino-5-hydroxymethyl-2-methylpyrimidine diphosphate + 2-(2-Carboxy-4-methylthiazol-5-yl)ethyl phosphate <=> Thiamin monophosphate + Diphosphate + CO2 (R10712, EC 2.5.1.3). Catalysed by thiamine-phosphate pyrophosphorylase: MFUL124B02_25380, MFUL124B02_30405.
9) Thiamin monophosphate => Thiamin diphosphate. ATP + Thiamin monophosphate <=> ADP + Thiamin diphosphate (R00617, EC 2.7.4.16). Catalysed by thiamine-monophosphate kinase: MFUL124B02_38710.

Cobalamin biosynthesis, cobyrinate a,c-diamide => cobalamin (module M00122, partly present)
1) Cob(II)yrinate a,c diamide => Adenosyl cobyrinate a,c diamide. 2 ATP + 2 Cob(II)yrinate a,c diamide + [Reduced NADPH---hemoprotein reductase] <=> 2 Triphosphate + 2 Adenosyl cobyrinate a,c diamide + [Oxidized NADPH---hemoprotein reductase] (R12184, EC 2.5.1.17). Catalysed by cob(I)alamin adenosyltransferase: MFUL124B02_34560.
2) Adenosyl cobyrinate a,c diamide => Adenosyl cobyrinate hexaamide. Adenosyl cobyrinate a,c diamide + 4 L-Glutamine + 4 ATP + 4 H2O <=> Adenosyl cobyrinate hexaamide + 4 L-Glutamate + 4 Orthophosphate + 4 ADP (R05225, EC 6.3.5.10). Catalysed by adenosylcobyric acid synthase: MFUL124B02_05445.
3) Adenosyl cobyrinate hexaamide => Adenosyl cobinamide. Reaction R07302. No gene is listed for this step.
4) Adenosyl cobinamide => Adenosyl cobinamide phosphate. Reaction R05221 or R06558. No gene is listed for this step.
5) Adenosyl cobinamide phosphate => Adenosine-GDP-cobinamide. Reaction R05222. No gene is listed for this step.
6) New starting compound: Dimethylbenzimidazole => N1-(5-Phospho-alpha-D-ribosyl)-5,6-dimethylbenzimidazole. Nicotinate D-ribonucleotide + Dimethylbenzimidazole <=> Nicotinate + N1-(5-Phospho-alpha-D-ribosyl)-5,6-dimethylbenzimidazole + H+ (R04148, EC 2.4.2.21). Catalysed by nicotinate-nucleotide--dimethylbenzimidazole phosphoribosyltransferase: MFUL124B02_05480.
7) N1-(5-Phospho-alpha-D-ribosyl)-5,6-dimethylbenzimidazole => alpha-Ribazole. N1-(5-Phospho-alpha-D-ribosyl)-5,6-dimethylbenzimidazole + H2O <=> alpha-Ribazole + Orthophosphate (R04594, EC 3.1.3.73). Catalysed by alpha-ribazole phosphatase: MFUL124B02_05470.
8) Adenosine-GDP-cobinamide + alpha-Ribazole => Cobamide coenzyme. Cobamide coenzyme + GMP <=> Adenosine-GDP-cobinamide + alpha-Ribazole (R05223, EC 2.7.8.26). Catalysed by adenosylcobinamide-GDP ribazoletransferase: MFUL124B02_05475.

Pyridoxal phosphate biosynthesis, erythrose-4P => pyridoxal-P (module M00124, partly present)
1) D-Erythrose 4-phosphate <=> 4-Phospho-D-erythronate. Reaction R01825. No gene is listed for this step.
2) 4-Phospho-D-erythronate <=> 2-Oxo-3-hydroxy-4-phosphobutanoate. Reaction R04210. No gene is listed for this step.
3) 2-Oxo-3-hydroxy-4-phosphobutanoate <=> O-Phospho-4-hydroxy-L-threonine. O-Phospho-4-hydroxy-L-threonine + 2-Oxoglutarate <=> 2-Oxo-3-hydroxy-4-phosphobutanoate + L-Glutamate (R05085, EC 2.6.1.52). Catalysed by phosphoserine aminotransferase: MFUL124B02_29630.
4) O-Phospho-4-hydroxy-L-threonine => 2-Amino-3-oxo-4-phosphonooxybutyrate. O-Phospho-4-hydroxy-L-threonine + NAD+ <=> 2-Amino-3-oxo-4-phosphonooxybutyrate + NADH + H+ (R05681, EC 1.1.1.262). Catalysed by 4-hydroxythreonine-4-phosphate dehydrogenase: MFUL124B02_02795.
5) 2-Amino-3-oxo-4-phosphonooxybutyrate => 3-Amino-2-oxopropyl phosphate. 2-Amino-3-oxo-4-phosphonooxybutyrate <=> 3-Amino-2-oxopropyl phosphate + CO2 (R07406, EC 1.1.1.262). Catalysed by 4-hydroxythreonine-4-phosphate dehydrogenase: MFUL124B02_02795.
6) 3-Amino-2-oxopropyl phosphate => Pyridoxine phosphate. 3-Amino-2-oxopropyl phosphate + 1-Deoxy-D-xylulose 5-phosphate <=> Pyridoxine phosphate + Orthophosphate + 2 H2O (R05838, EC 2.6.99.2). Catalysed by pyridoxine 5-phosphate synthase: MFUL124B02_00220, MFUL124B02_26595.
7) Pyridoxine phosphate => Pyridoxal phosphate. Pyridoxine phosphate + Oxygen <=> Hydrogen peroxide + Pyridoxal phosphate (R00278, EC 1.4.3.5). Catalysed by pyridoxamine 5'-phosphate oxidase: MFUL124B02_07300.

Pantothenate biosynthesis, valine/L-aspartate => pantothenate (module M00119, partly present)
1) L-Valine <=> 3-Methyl-2-oxobutanoic acid. L-Valine + 2-Oxoglutarate <=> 3-Methyl-2-oxobutanoic acid + L-Glutamate (R01214, EC 2.6.1.42). Catalysed by branched-chain amino acid aminotransferase: MFUL124B02_18665.
2) 3-Methyl-2-oxobutanoic acid => 2-Dehydropantoate. 5,10-Methylenetetrahydrofolate + 3-Methyl-2-oxobutanoic acid + H2O <=> Tetrahydrofolate + 2-Dehydropantoate (R01226, EC 2.1.2.11). Catalysed by 3-methyl-2-oxobutanoate hydroxymethyltransferase: MFUL124B02_12640.
3) 2-Dehydropantoate => (R)-Pantoate. (R)-Pantoate + NADP+ <=> 2-Dehydropantoate + NADPH + H+ (R02472, EC 1.1.1.169). Catalysed by 2-dehydropantoate 2-reductase: MFUL124B02_19485.
4) New starting compound: L-Aspartate => beta-Alanine. L-Aspartate <=> beta-Alanine + CO2 (R00489, EC 4.1.1.11). Catalysed by aspartate 1-decarboxylase: MFUL124B02_39420.
5) (R)-Pantoate + beta-Alanine => Pantothenate. Reaction R02473. No gene is listed for this step.

Further reactions
- 2-Methoxy-6-all-trans-polyprenyl-1,4-benzoquinol => 5-Methoxy-2-methyl-3-(all-trans-polyprenyl)benzene-1,4-diol. S-Adenosyl-L-methionine + 2-Methoxy-6-all-trans-polyprenyl-1,4-benzoquinol <=> S-Adenosyl-L-homocysteine + 5-Methoxy-2-methyl-3-(all-trans-polyprenyl)benzene-1,4-diol (R09737, EC 2.1.1.201). Catalysed by demethylmenaquinone methyltransferase / 2-methoxy-6-polyprenyl-1,4-benzoquinol methylase: MFUL124B02_23790.
- 3-Methoxy-4-hydroxy-5-polyprenylbenzoate => 2-Polyprenyl-6-methoxyphenol. 3-Methoxy-4-hydroxy-5-polyprenylbenzoate <=> 2-Polyprenyl-6-methoxyphenol + CO2 (R08772, EC 4.1.1.130). Catalysed by 4-hydroxy-3-methoxy-5-polyprenylbenzoate decarboxylase: MFUL124B02_06530, MFUL124B02_11050.
- D-Fructose 6-phosphate => D-Mannose 6-phosphate. D-Mannose 6-phosphate <=> D-Fructose 6-phosphate (R00772, EC 5.3.1.8). Catalysed by mannose-6-phosphate isomerase: MFUL124B02_23900.
- D-Mannose 1-phosphate => GDP-mannose. GTP + D-Mannose 1-phosphate <=> Diphosphate + GDP-mannose (R00885, EC 2.7.7.13). Catalysed by mannose-1-phosphate guanylyltransferase: MFUL124B02_12575.
- 6-(Hydroxymethyl)-7,8-dihydropterin => Dihydropteroate. 6-(Hydroxymethyl)-7,8-dihydropterin + 4-Aminobenzoate <=> Dihydropteroate + H2O (R03066, EC 2.5.1.15). Catalysed by dihydropteroate synthase: MFUL124B02_26605.
- 6-Hydroxymethyl-7,8-dihydropterin diphosphate => Dihydropteroate. 6-Hydroxymethyl-7,8-dihydropterin diphosphate + 4-Aminobenzoate <=> Diphosphate + Dihydropteroate (R03067, EC 2.5.1.15). Catalysed by dihydropteroate synthase: MFUL124B02_26605.
- Dihydrofolate <=> Tetrahydrofolate. Tetrahydrofolate + NAD+ <=> Dihydrofolate + NADH + H+ (R00936, EC 1.5.1.3). Catalysed by dihydrofolate reductase: MFUL124B02_34570.
- Dihydrofolate <=> Tetrahydrofolate. Tetrahydrofolate + NADP+ <=> Dihydrofolate + NADPH + H+ (R00939, EC 1.5.1.3). Catalysed by dihydrofolate reductase: MFUL124B02_34570.
- D-Glucose 1-phosphate => UDP-glucose. UTP + D-Glucose 1-phosphate <=> Diphosphate + UDP-glucose (R00289, EC 2.7.7.9). Catalysed by UTP--glucose-1-phosphate uridylyltransferase: MFUL124B02_07985.
- UDP-glucose => UDP-glucuronate. UDP-glucose + H2O + 2 NAD+ <=> UDP-glucuronate + 2 NADH + 2 H+ (R00286, EC 1.1.1.22). Catalysed by UDPglucose 6-dehydrogenase: MFUL124B02_06170.
- 3-Aminopropanal => beta-Alanine. 3-Aminopropanal + NAD+ + H2O <=> beta-Alanine + NADH + H+ (R00904, EC 1.2.1.3). Catalysed by aldehyde dehydrogenase (NAD+): MFUL124B02_02335, MFUL124B02_03570, MFUL124B02_03575, MFUL124B02_27380, MFUL124B02_32810.
- 8-Amino-7-(carboxyamino)nonanoate => Dethiobiotin. 8-Amino-7-(carboxyamino)nonanoate + ATP <=> Dethiobiotin + ADP + Orthophosphate (R12934, EC 6.3.3.3). Catalysed by dethiobiotin synthetase: MFUL124B02_07160.
- 7,8-Dihydroneopterin 3'-triphosphate => 7,8-Dihydroneopterin. 7,8-Dihydroneopterin 3'-triphosphate + 3 H2O <=> 7,8-Dihydroneopterin + 3 Orthophosphate (R04620, EC 3.1.3.1). Catalysed by alkaline phosphatase D: MFUL124B02_07790, MFUL124B02_20140.
- 4-Amino-4-deoxychorismate => 4-Aminobenzoate. 4-Amino-4-deoxychorismate <=> 4-Aminobenzoate + Pyruvate (R05553, EC 4.1.3.38). Catalysed by 4-amino-4-deoxychorismate lyase: MFUL124B02_09635.
- Phylloquinol => Vitamin K1 epoxide. Gla protein + Vitamin K1 epoxide + H2O <=> Gla protein precursor + Phylloquinol + CO2 + Oxygen (R05144, EC 4.1.1.90). Catalysed by vitamin K-dependent gamma-carboxylase: MFUL124B02_30040.
- Phylloquinone => Phylloquinol. Phylloquinone + NADH + H+ <=> Phylloquinol + NAD+ (R03816, EC 1.6.5.2). Catalysed by NAD(P)H dehydrogenase (quinone): MFUL124B02_10545, MFUL124B02_22890; NAD(P)H dehydrogenase (quinone): MFUL124B02_10440, MFUL124B02_16565, MFUL124B02_26300.
- Heme => Heme O. Heme + H2O + trans,trans-Farnesyl diphosphate <=> Heme O + Diphosphate (R07411, EC 2.5.1.141). Catalysed by heme o synthase: MFUL124B02_31530.
- Heme O => Heme A. Heme O + H2O + 2 Acceptor <=> Heme A + 2 Reduced acceptor (R07412, EC 1.17.99.9). Catalysed by heme a synthase: MFUL124B02_03325.
- GTP => 7,8-Dihydroneopterin 3'-triphosphate. GTP + H2O <=> 7,8-Dihydroneopterin 3'-triphosphate + Formate (R00424, EC 3.5.4.16). Catalysed by GTP cyclohydrolase IA: MFUL124B02_18495.
- 7,8-Dihydroneopterin 3'-triphosphate => 6-Pyruvoyltetrahydropterin. 7,8-Dihydroneopterin 3'-triphosphate <=> 6-Pyruvoyltetrahydropterin + Triphosphate (R04286, EC 4.2.3.12). Catalysed by 6-pyruvoyltetrahydropterin/6-carboxytetrahydropterin synthase: MFUL124B02_30155.
- 4-Methyl-5-(2-phosphooxyethyl)thiazole + 4-Amino-5-hydroxymethyl-2-methylpyrimidine diphosphate => Thiamin monophosphate. 4-Amino-5-hydroxymethyl-2-methylpyrimidine diphosphate + 4-Methyl-5-(2-phosphooxyethyl)thiazole <=> Diphosphate + Thiamin monophosphate (R03223, EC 2.5.1.3). Catalysed by thiamine-phosphate pyrophosphorylase: MFUL124B02_25380, MFUL124B02_30405.
- Menaquinol => 2,3-Epoxymenaquinone. 2,3-Epoxymenaquinone + Gla protein + H2O <=> Menaquinol + Gla protein precursor + CO2 + Oxygen (R09991, EC 4.1.1.90). Catalysed by vitamin K-dependent gamma-carboxylase: MFUL124B02_30040.
- Menaquinone => Menaquinol. Menaquinone + H+ + NADH <=> Menaquinol + NAD+ (R02964, EC 1.6.5.2). Catalysed by NAD(P)H dehydrogenase (quinone): MFUL124B02_10545, MFUL124B02_22890; NAD(P)H dehydrogenase (quinone): MFUL124B02_10440, MFUL124B02_16565, MFUL124B02_26300.
- NAD+ => NADP+. ATP + NAD+ <=> ADP + NADP+ (R00104, EC 2.7.1.23). Catalysed by NAD+ kinase: MFUL124B02_31755.
- Dihydrofolate <=> Folate. Dihydrofolate + NAD+ <=> Folate + NADH + H+ (R02235, EC 1.5.1.3). Catalysed by dihydrofolate reductase: MFUL124B02_34570.
- Folate => Tetrahydrofolate. Tetrahydrofolate + 2 NAD+ <=> Folate + 2 NADH + 2 H+ (R00937, EC 1.5.1.3). Catalysed by dihydrofolate reductase: MFUL124B02_34570.
- Folate => Tetrahydrofolate. Tetrahydrofolate + 2 NADP+ <=> Folate + 2 NADPH + 2 H+ (R00940, EC 1.5.1.3). Catalysed by dihydrofolate reductase: MFUL124B02_34570.
- Dihydrofolate <=> Folate. Dihydrofolate + NADP+ <=> Folate + NADPH + H+ (R02236, EC 1.5.1.3). Catalysed by dihydrofolate reductase: MFUL124B02_34570.
- UDP-glucuronate <=> UDP-D-galacturonate (R01385, EC 5.1.3.6). Catalysed by UDP-glucuronate 4-epimerase: MFUL124B02_21105.
- 4-Amino-5-hydroxymethyl-2-methylpyrimidine => 4-Amino-2-methyl-5-(phosphooxymethyl)pyrimidine. ATP + 4-Amino-5-hydroxymethyl-2-methylpyrimidine <=> ADP + 4-Amino-2-methyl-5-(phosphooxymethyl)pyrimidine (R03471, EC 2.7.1.49). Catalysed by hydroxymethylpyrimidine/phosphomethylpyrimidine kinase: MFUL124B02_29045, MFUL124B02_30395.
- Enzyme N6-(dihydrolipoyl)lysine <=> Enzyme N6-(lipoyl)lysine. Enzyme N6-(dihydrolipoyl)lysine + NAD+ <=> Enzyme N6-(lipoyl)lysine + NADH + H+ (R07618, EC 1.8.1.4). Catalysed by dihydrolipoyl dehydrogenase: MFUL124B02_25995.
- L-Methionine => S-Adenosyl-L-methionine. Orthophosphate + Diphosphate + S-Adenosyl-L-methionine <=> ATP + L-Methionine + H2O (R00177, EC 2.5.1.6). Catalysed by S-adenosylmethionine synthetase: MFUL124B02_37780.
- Nicotinate => Nicotinate D-ribonucleotide. Nicotinate D-ribonucleotide + Diphosphate + ADP + Orthophosphate <=> Nicotinate + 5-Phospho-alpha-D-ribose 1-diphosphate + ATP + H2O + H+ (R01724, EC 6.3.4.21). Catalysed by nicotinate phosphoribosyltransferase: MFUL124B02_32520, MFUL124B02_41365.
- Cob(I)alamin => Cobamide coenzyme. ATP + Cob(I)alamin <=> Triphosphate + Cobamide coenzyme (R01492, EC 2.5.1.17). Catalysed by cob(I)alamin adenosyltransferase: MFUL124B02_34560.
- Biopterin => Tetrahydrobiopterin. Tetrahydrobiopterin + 2 NADP+ <=> Biopterin + 2 NADPH + 2 H+ (R01812, EC 1.5.1.33). Catalysed by pteridine reductase: MFUL124B02_39665.
- 3-(4-Hydroxyphenyl)pyruvate => Homogentisate. 3-(4-Hydroxyphenyl)pyruvate + Oxygen <=> Homogentisate + CO2 (R02521, EC 1.13.11.27). Catalysed by 4-hydroxyphenylpyruvate dioxygenase: MFUL124B02_29250.
- L-Cysteine => [Enzyme]-S-sulfanylcysteine. [Enzyme]-cysteine + L-Cysteine <=> [Enzyme]-S-sulfanylcysteine + L-Alanine (R07460, EC 2.8.1.7). Catalysed by cysteine desulfurase: MFUL124B02_00575, MFUL124B02_18645, MFUL124B02_29935.
- Biopterin => 7,8-Dihydrobiopterin. 7,8-Dihydrobiopterin + NADP+ <=> Biopterin + NADPH + H+ (R12644, EC 1.5.1.33). Catalysed by pteridine reductase: MFUL124B02_39665.
- 7,8-Dihydrobiopterin => Tetrahydrobiopterin. Tetrahydrobiopterin + NADP+ <=> 7,8-Dihydrobiopterin + NADPH + H+ (R11765, EC 1.5.1.3, 1.5.1.33). Catalysed by dihydrofolate reductase: MFUL124B02_34570; pteridine reductase: MFUL124B02_39665.

Other genes on the map
- MFUL124B02_34485: 2-amino-4-hydroxy-6-hydroxymethyldihydropteridine pyrophosphokinase [K00950; EC 2.7.6.3]

Modules complete in this genome
- Adenine ribonucleotide biosynthesis, IMP => ADP,ATP (M00049)
- Pyrimidine ribonucleotide biosynthesis, UMP => UDP/UTP,CDP/CTP (M00052)
- C1-unit interconversion, prokaryotes (M00140)
- NAD biosynthesis, aspartate => quinolinate => NAD (M00115)
- Glutathione biosynthesis, glutamate => glutathione (M00118)
- Coenzyme A biosynthesis, pantothenate => CoA (M00120)
- Heme biosynthesis, plants and bacteria, glutamate => heme (M00121)
- Biotin biosynthesis, pimeloyl-ACP/CoA => biotin (M00123)
- Lipoic acid biosynthesis, plants and bacteria, octanoyl-ACP => dihydrolipoyl-E2/H (M00881)
- Molybdenum cofactor biosynthesis, GTP => molybdenum cofactor (M00880)
- NAD biosynthesis, tryptophan => quinolinate => NAD (M00912)
